Roseibacterium-elongatum (paromita98/RECONSTRUCTION-OF-GENOME-SCALE-METABOLIC-MODEL): adenine and adenosine salvage V
Organism: Roseicyclus elongatus
13 reactions and 2 genes.

- H2O + H+ + Adenosine → NH3 + Inosine in the cytosol. Adenosine aminohydrolase (EC 3.5.4.4), no gene assigned.
- Phosphate + Inosine ⇌ Ribose 1-phosphate + HYXN in the cytosol. inosine:phosphate alpha-D-ribosyltransferase (EC 2.4.2.1), encoded by NZ_CP004372_1_1656373_1657062.
- Phosphate + Deoxyinosine ⇌ HYXN + deoxyribose-1-phosphate in the cytosol. Deoxyinosine:orthophosphate ribosyltransferase (EC 2.4.2.2, 2.4.2.4), encoded by NZ_CP004372_1_1656373_1657062 or NZ_CP004372_1_3514472_3513186.
- Phosphate + Deoxyguanosine ⇌ Guanine + deoxyribose-1-phosphate in the cytosol. Deoxyguanosine:orthophosphate ribosyltransferase (EC 2.4.2.2, 2.4.2.4), encoded by NZ_CP004372_1_1656373_1657062 or NZ_CP004372_1_3514472_3513186.
- Phosphate + Guanosine ⇌ Ribose 1-phosphate + Guanine in the cytosol. guanosine:phosphate alpha-D-ribosyltransferase (EC 2.4.2.1), encoded by NZ_CP004372_1_1656373_1657062.
- Phosphate + Adenosine ⇌ Adenine + Ribose 1-phosphate in the cytosol. Adenosine:phosphate alpha-D-ribosyltransferase (EC 2.4.2.1), encoded by NZ_CP004372_1_1656373_1657062.
- Phosphate + Deoxyadenosine ⇌ Adenine + deoxyribose-1-phosphate in the cytosol. Deoxyadenosine:orthophosphate ribosyltransferase (EC 2.4.2.1), encoded by NZ_CP004372_1_1656373_1657062.
- Phosphate + Deoxyuridine ⇌ Uracil + deoxyribose-1-phosphate in the cytosol. deoxyuridine:orthophosphate 2-deoxy-D-ribosyltransferase (EC 2.4.2.2, 2.4.2.4), encoded by NZ_CP004372_1_1656373_1657062 or NZ_CP004372_1_3514472_3513186.
- Phosphate + Nebularine ⇌ Ribose 1-phosphate + Purine in the cytosol. purine-nucleoside:phosphate ribosyltransferase (EC 2.4.2.1), encoded by NZ_CP004372_1_1656373_1657062.
- Phosphate + N-Ribosylnicotinamide → H+ + Nicotinamide + Ribose 1-phosphate in the cytosol. N-Ribosylnicotinamide:orthophosphate ribosyltransferase (EC 2.4.2.1), encoded by NZ_CP004372_1_1656373_1657062.
- Phosphate + Nicotinate D-ribonucleoside → H+ + Ribose 1-phosphate + Niacin in the cytosol. Nicotinate D-ribonucleoside:orthophosphate ribosyltransferase (EC 2.4.2.1), encoded by NZ_CP004372_1_1656373_1657062.
- Phosphate + Xanthosine → Ribose 1-phosphate + XAN in the cytosol. Xanthosine:orthophosphate ribosyltransferase (EC 2.4.2.1), encoded by NZ_CP004372_1_1656373_1657062.
- H2O + H+ + Deoxyadenosine → NH3 + Deoxyinosine in the cytosol. Deoxyadenosine aminohydrolase (EC 3.5.4.4), no gene assigned.

Genes: NZ_CP004372_1_1656373_1657062, NZ_CP004372_1_3514472_3513186